# Cationic antimicrobial peptide (CAMP) resistance - Streptococcus pneumoniae Hungary19A 6 (serotype 19A)
KEGG pathway spv01503
Organism: Streptococcus pneumoniae Hungary19A 6 (serotype 19A) (Prokaryotes > Bacteria > Bacilli > Streptococcus)
Derived from the reference map by orthology, which does not show that the pathway is active here.
Class: Human Diseases > Drug resistance: antimicrobial

Interactions and regulation (reference wiring, genes placed by orthology)
  Key: -> activation, -| inhibition, => induced expression, =| repressed expression, --- binding, -+- dissociation, ..> indirect effect, -/- lost interaction, ... state change.
  SPH_2369 [dltD] --- SPH_2371 [dltB]
  dltC --- D-Alanine

Genes
  SPH_2438: trypsin domain protein [K04771; EC 3.4.21.107]
  SPH_0870: peptidyl-prolyl cis-trans isomerase [K03767; EC 5.2.1.8]
  dltA (SPH_2372): D-alanine-activating enzyme [K03367; EC 6.1.1.13]
  SPH_2371: protein DltB [K03739]
  dltC (SPH_2370): D-alanyl carrier protein [K14188; EC 6.1.1.13]
  SPH_2369: D-alanine transfer from undecaprenol-phosphate to the poly [K03740]
